KBase model GCF_000317575.1: Oxidative Phosphorylation
Organism: Stanieria cyanosphaera PCC 7437
15 reactions and 21 genes.
The model file names no subsystems; reactions are grouped by the subsystem or pathway that their identifiers have in BiGG, VMH, KEGG or MetaCyc, so a group may be only a fragment of its pathway.

1. quinone reductase (rxn08977_c0), EC 1.6.5.2, 1.6.99.6
   NADPH + H+ + Ubiquinone-8 -> NADP + Ubiquinol-8  (cytosol)
   Genes: STA7437_RS19205 and STA7437_RS06840 and STA7437_RS02830 and STA7437_RS18985 and STA7437_RS06850 and STA7437_RS04215 and STA7437_RS04220 and STA7437_RS06845

2. hydrogenase (ubiquinone-8: 2 protons) (rxn10118_c0), EC 1.18.99.1
   2 H+ [cytosol] + H2 [cytosol] + Ubiquinone-8 [cytosol] -> 2 H+ [extracellular space] + Ubiquinol-8 [cytosol]
   Genes: STA7437_RS11315

3. succinate dehyrdogenase (rxn10126_c0)
   FADH2 + Ubiquinone-8 -> FAD + H+ + Ubiquinol-8  (cytosol)
   Genes: STA7437_RS12605 and STA7437_RS06880

4. quinone reductase (rxn08976_c0), EC 1.6.5.2, 1.6.5.3
   NADH + H+ + 2-Demethylmenaquinone 8 -> NAD + 2-Demethylmenaquinol 8  (cytosol)
   Genes: STA7437_RS17895 and STA7437_RS01810 and STA7437_RS06230 and STA7437_RS14620

5. NADH dehydrogenase (demethylmenaquinone-8 & 2.8 protons) (rxn10124_c0), EC 1.6.5.3
   NADH [cytosol] + 3.8 H+ [cytosol] + 2-Demethylmenaquinone 8 [cytosol] <-> NAD [cytosol] + 2.8 H+ [extracellular space] + 2-Demethylmenaquinol 8 [cytosol]
   Genes: STA7437_RS19205 and STA7437_RS06840 and STA7437_RS18985 and STA7437_RS02830 and STA7437_RS06850 and STA7437_RS04215 and STA7437_RS04220 and STA7437_RS06845

6. NAD(P) transhydrogenase (rxn10125_c0), EC 1.6.1.1
   NADH [cytosol] + NADP [cytosol] + 2 H+ [extracellular space] <-> NAD [cytosol] + NADPH [cytosol] + 2 H+ [cytosol]
   Genes: STA7437_RS01755 and STA7437_RS01750

7. lactate oxidation (rxn08792_c0), EC 1.1.2.3
   L-Lactate + Ubiquinone-8 -> Pyruvate + Ubiquinol-8  (cytosol)
   Genes: STA7437_RS22930

8. quinone reductase (rxn08979_c0), EC 1.6.5.2, 1.6.99.6
   NADPH + H+ + 2-Demethylmenaquinone 8 -> NADP + 2-Demethylmenaquinol 8  (cytosol)
   Genes: STA7437_RS19205 and STA7437_RS06840 and STA7437_RS02830 and STA7437_RS18985 and STA7437_RS06850 and STA7437_RS04215 and STA7437_RS04220 and STA7437_RS06845

9. Nitrate reductase (Ubiquinol-8) (rxn10120_c0), EC 1.7.99.4
   2 H+ [cytosol] + Nitrate [cytosol] + Ubiquinol-8 [cytosol] -> H2O [cytosol] + 2 H+ [extracellular space] + Nitrite [cytosol] + Ubiquinone-8 [cytosol]
   Genes: STA7437_RS07465

10. Nitrate reductase (Menaquinol-8) (rxn10121_c0)
   2 H+ [cytosol] + Nitrate [cytosol] + Menaquinol 8 [cytosol] <-> H2O [cytosol] + 2 H+ [extracellular space] + Nitrite [cytosol] + Menaquinone 8 [cytosol]
   Genes: STA7437_RS07465

11. NADH dehydrogenase (menaquinone-8 & 0 protons) (rxn08971_c0), EC 1.6.5.3
   NADH + H+ + Menaquinone 8 -> NAD + Menaquinol 8  (cytosol)
   Genes: STA7437_RS17895 and STA7437_RS14620 and STA7437_RS06230 and STA7437_RS01810

12. cytochrome oxidase bd (menaquinol-8: 2 protons) (rxn10806_c0)
   0.5 O2 [cytosol] + 2 H+ [cytosol] + Menaquinol 8 [cytosol] -> H2O [cytosol] + 2 H+ [extracellular space] + Menaquinone 8 [cytosol]
   Genes: STA7437_RS11315 or STA7437_RS11310 or STA7437_RS06595

13. NADH dehydrogenase (menaquinone-8 & 2 protons) (rxn10123_c0), EC 1.6.5.3
   NADH [cytosol] + 3 H+ [cytosol] + Menaquinone 8 [cytosol] -> NAD [cytosol] + 2 H+ [extracellular space] + Menaquinol 8 [cytosol]
   Genes: STA7437_RS19205 and STA7437_RS06840 and STA7437_RS18985 and STA7437_RS02830 and STA7437_RS04220 and STA7437_RS04215 and STA7437_RS06850 and STA7437_RS06845

14. NADPH Quinone Reductase (Menaquinone-8) (rxn08978_c0), EC 1.6.99.6
   NADPH + H+ + Menaquinone 8 -> NADP + Menaquinol 8  (cytosol)
   Genes: STA7437_RS19205 and STA7437_RS06840 and STA7437_RS18985 and STA7437_RS02830 and STA7437_RS06850 and STA7437_RS04215 and STA7437_RS04220 and STA7437_RS06845

15. L-Lactate dehydrogenase (menaquinone) (rxn08793_c0), EC 1.1.2.3
   L-Lactate + Menaquinone 8 -> Pyruvate + Menaquinol 8  (cytosol)
   Genes: STA7437_RS22930